One subsystem of Ligilactobacillus_salivarius_MAG_02_testmultiplegenomes (TheMEMOLab/SalmonMicrobialGenomeAtlas_SMGA), a genome-scale metabolic model of Ligilactobacillus salivarius: 8 reactions and 7 genes.
The model file names no subsystems; reactions are grouped by the subsystem or pathway that their identifiers have in BiGG, VMH, KEGG or MetaCyc, so a group may be only a fragment of its pathway.

- ATP + NAD+ ⇌ H+ + ADP + NADP+ in the cytosol. ATP NAD plus 2 phosphotransferase (EC 2.7.1.23), encoded by Ligilactobacillus_salivarius_MAG_02__testmultiplegenomes.RAST.CDS.543 or Ligilactobacillus_salivarius_MAG_02__testmultiplegenomes.RAST.CDS.364.
- ATP + NMN → Diphosphate + NAD+ in the cytosol. ATP nicotinamide nucleotide adenylyltransferase (EC 2.7.7.1, 2.7.7.18), encoded by Ligilactobacillus_salivarius_MAG_02__testmultiplegenomes.RAST.CDS.917.
- H2O + Nicotinamide → Ammonium + Nicotinate in the cytosol. Nicotinamide amidohydrolase (EC 3.5.1.19, 3.5.1.4), encoded by Ligilactobacillus_salivarius_MAG_02__testmultiplegenomes.RAST.CDS.575.
- Diphosphate + Nicotinate D-ribonucleotide ⇌ 5-Phospho-alpha-D-ribose 1-diphosphate + Nicotinate in the cytosol. Nicotinate D ribonucleotide diphosphate phosphoribosyltransferase (EC 2.4.2.11), encoded by Ligilactobacillus_salivarius_MAG_02__testmultiplegenomes.RAST.CDS.1288.
- ATP + H2O + 5-Phospho-alpha-D-ribose 1-diphosphate + Nicotinate → H+ + ADP + Phosphate + Diphosphate + Nicotinate D-ribonucleotide in the cytosol. nicotinic acid mononucleotide pyrophosphorylase (EC 2.4.2.11, 6.3.4.21), encoded by Ligilactobacillus_salivarius_MAG_02__testmultiplegenomes.RAST.CDS.1288.
- ATP + Nicotinate D-ribonucleotide ⇌ Diphosphate + Deamino-NAD+ in the cytosol. ATP nicotinamide nucleotide adenylyltransferase (EC 2.7.7.1, 2.7.7.18), encoded by Ligilactobacillus_salivarius_MAG_02__testmultiplegenomes.RAST.CDS.917.
- ATP + Ammonium + Deamino-NAD+ → 2 H+ + Diphosphate + NAD+ + AMP in the cytosol. deamido NAD plus ammonia ligase AMP forming (EC 6.3.1.5, 6.3.5.1), encoded by Ligilactobacillus_salivarius_MAG_02__testmultiplegenomes.RAST.CDS.1289.
- H2O + Nicotinate D-ribonucleotide → Phosphate + Nicotinate D-ribonucleoside in the cytosol. Nicotinate D ribonucleotide phosphohydrolase (EC 3.1.3.5), encoded by Ligilactobacillus_salivarius_MAG_02__testmultiplegenomes.RAST.CDS.1233.

Genes: Ligilactobacillus_salivarius_MAG_02__testmultiplegenomes.RAST.CDS.543, Ligilactobacillus_salivarius_MAG_02__testmultiplegenomes.RAST.CDS.364, Ligilactobacillus_salivarius_MAG_02__testmultiplegenomes.RAST.CDS.917, Ligilactobacillus_salivarius_MAG_02__testmultiplegenomes.RAST.CDS.1289, Ligilactobacillus_salivarius_MAG_02__testmultiplegenomes.RAST.CDS.575, Ligilactobacillus_salivarius_MAG_02__testmultiplegenomes.RAST.CDS.1288, Ligilactobacillus_salivarius_MAG_02__testmultiplegenomes.RAST.CDS.1233

Subsystem: Nicotinate and nicotinamide metabolism